1313.39228 (emmamglass/PATHGENN): Polycyclic aromatic hydrocarbon degradation
Organism: an organism or community that the file does not name
4 reactions and 1 gene.
The model file names no subsystems; reactions are grouped by the subsystem or pathway that their identifiers have in BiGG, VMH, KEGG or MetaCyc, so a group may be only a fragment of its pathway.
Gene identifiers with a prefix, such as pbm:CL52_14600, appear to be sequence matches in KEGG and can belong to other species.

reaction | equation | compartment | EC | gene rule | PMID
anthracene,NADH:oxygen oxidoreductase (1,2-hydroxylating) | Anthracene + NADH + O2 + H+ => cis-1,2-Anthracenediol + NAD | cytosol | 1.14.12.12 | pbm:CL52_14600 | -
R09159 | Benzpyrene + NADH + O2 + H+ => Benzo[a]pyrene-cis-9,10-dihydrodiol + NAD | cytosol | 1.14.12.12 | pbm:CL52_14600 | -
rxn11655 | Fluorene + NADH + O2 + H+ => (+)-(1R,2S)-cis-3,4-Dihydroxy-3,4-dihyd + NAD | cytosol | 1.14.12.12 | pbm:CL52_14600 | -
Fluorene,Nadh:Oxygen Oxidoreductase | NADH + O2 + H+ + Fluorene => 9-Fluorenol + H2O + NAD | cytosol | 1.14.-.-, 1.14.12.-, 1.14.12.12 | pbm:CL52_14600 | -